Pathway: Flagellar assembly - Brucella abortus bv. 9 C68
KEGG pathway babu02040
Organism: Brucella abortus bv. 9 C68 (Prokaryotes > Bacteria > Alphaproteobacteria > Brucella)
Projected from a reference pathway through KEGG orthologs, so not all of it need apply to this organism.
Class: Cellular Processes > Cell motility

## Genes
- DK53_2986: flagellar hook-basal body complex FliE family protein [K02408]
- fliF (DK53_2094): flagellar M-ring protein FliF [K02409]
- fliI (DK53_3005): flagellar protein export ATPase FliI [K02412; EC 7.4.2.8]
- DK53_2980: flagellar basal body-associated FliL family protein [K02415]
- DK53_3009: putative surface presentation of antigens (SPOA) protein [K02416]
- fliN (DK53_3013): flagellar motor switch protein FliN [K02417]
- fliP (DK53_2979): flagellar biosynthetic protein FliP [K02419]
- fliQ (DK53_2107): flagellar biosynthetic protein FliQ [K02420]
- fliR (DK53_2110): flagellar biosynthetic protein FliR [K02421]
- flhA (DK53_2109): flagellar biosynthesis protein FlhA [K02400]
- DK53_3016: flhB HrpN YscU SpaS family protein [K02401]
- flgA (DK53_2984): flagella basal body P-ring formation protein FlgA [K02386]
- flgB (DK53_2988): flagellar basal-body rod protein FlgB [K02387]
- flgC (DK53_2987): flagellar basal-body rod protein FlgC [K02388]
- DK53_2106: hypothetical protein [K02389]
- flgE (DK53_2101): flagellar hook protein flgE [K02390]
- flgF (DK53_3006): flagellar basal-body rod protein FlgF [K02391]
- flgG (DK53_2985): flagellar basal-body rod protein FlgG [K02392]
- DK53_2981: flagellar L-ring family protein [K02393]
- DK53_2983: flagellar P-ring family protein [K02394]
- DK53_2112: rod binding family protein [K02395]
- flgK (DK53_2102): flagellar hook-associated protein FlgK [K02396]
- DK53_2103: hypothetical protein [K02397]
- fliC (DK53_2093): flagellin [K02406]
- motA (DK53_3008): flagellar motor stator protein MotA [K02556]
- DK53_2096: membrane MotB of proton-channel complex MotA/MotB family protein [K02557]
- DK53_1660: ompA family protein [K02557]
- DK53_2097: putative chemotaxis protein [K10564]
- DK53_2098: flagellar hook-length control FliK family protein [K10565]
- DK53_2539: bacterial extracellular solute-binding s, 3 family protein [K02424]
- rpoD (DK53_1444): RNA polymerase sigma factor RpoD [K03086]
- rpoN (DK53_170): RNA polymerase sigma-54 factor [K03092]
